Path2Models BMID000000142817: One carbon pool by folate
Organism: Helicobacter pylori Rif2
9 reactions and 5 genes.
The model assigns no subsystems; reactions are grouped by the KEGG pathway of their KEGG reaction, so a group may be only a fragment of its pathway. Arrows are two-way because the pipeline did not curate directions.

reaction | equation | compartment | EC | gene rule | PMID
MNXR16754_i: 5,10-methylenetetrahydrofolate,NADPH:dUMP C-methyltransferase | H(+) + (6R)-5,10-methylenetetrahydrofolate + dUMP + NADPH ⇌ dTMP + NADP(+) + (6S)-5,6,7,8-tetrahydrofolate | intracellular | 2.1.1.148 | C730_07945 | -
MNXR3642_i: 5,10-methylenetetrahydrofolate:NADP+ oxidoreductase | (6R)-5,10-methylenetetrahydrofolate + NADP(+) ⇌ (6R)-5,10-methenyltetrahydrofolate + NADPH | intracellular | 1.5.1.5 | C730_02980 | -
MNXR3641_i: 5,10-Methenyltetrahydrofolate 5-hydrolase (decyclizing) | H2O + (6R)-5,10-methenyltetrahydrofolate ⇌ H(+) + 10-formyltetrahydrofolate(2-) | intracellular | 3.5.4.9, 6.3.4.3 | C730_02980 | -
MNXR2317_i: 10-Formyltetrahydrofolate amidohydrolase | H2O + 10-formyltetrahydrofolate(2-) ⇌ H(+) + formate + (6S)-5,6,7,8-tetrahydrofolate | intracellular | 3.5.1.10 | C730_07430 | -
MNXR2619_i: 5,10-Methylenetetrahydrofolate:glycine hydroxymethyltransferase | (6R)-5,10-methylenetetrahydrofolate + H2O + glycine ⇌ L-serine + (6S)-5,6,7,8-tetrahydrofolate | intracellular | 2.1.2.1 | C730_00910 | -
MNXR55425_i: 10-Formyltetrahydrofolate:L-methionyl-tRNA N-formyltransferase | (6S)-5,6,7,8-tetrahydrofolate + N-formylmethionyl-tRNA(fMet) ⇌ 10-formyltetrahydrofolate(2-) + Met-tRNA(Met) | intracellular | 2.1.2.9 | C730_05885 | -
MNXR14750_i: 5,10-Methylenetetrahydrofolate:D-alanine 2-hydroxymethyltransferase | D-alanine zwitterion + (6R)-5,10-methylenetetrahydrofolate + H2O ⇌ 2-methylserine zwitterion + (6S)-5,6,7,8-tetrahydrofolate | intracellular | 2.1.2.7 | C730_00910 | -
MNXR55550_i: S-aminomethyldihydrolipoylprotein:(6S)-tetrahydrofolate aminomethyltransferase (ammonia-forming) | NH4(+) + dihydrolipoylprotein + (6R)-5,10-methylenetetrahydrofolate ⇌ (6S)-5,6,7,8-tetrahydrofolate + S(8)-aminomethyldihydrolipoylprotein | intracellular | 2.1.2.10 | C730_00910 | -
MNXR3643_i: 5,10-methylenetetrahydrofolate:NAD+ oxidoreductase | (6R)-5,10-methylenetetrahydrofolate + NAD(+) ⇌ NADH(2-) + (6R)-5,10-methenyltetrahydrofolate | intracellular | 1.5.1.15, 1.5.1.5 | C730_02980 | -

Genes: C730_07945, C730_00910, C730_07430, C730_02980, C730_05885